AGORA2 Escherichia coli 93 001: Tetrahydrobiopterin metabolism
Organism: Escherichia coli 93 001
3 reactions and 2 genes.

1. 6, 7-Dihydropteridine Reductase (DHPR), EC 1.5.1.34
   6,7-dihydrobiopterin + H+ + NADH => NAD+ + 5,6,7,8-tetrahydrobiopterin  (cytosol)
   Genes: EC93001_RS04480

2. GTP Cyclohydrolase I (GTPCI), EC 3.5.4.16
   GTP + H2O => 7,8-dihydroneopterin 3-triphosphate(4-) + Formate + H+  (cytosol)
   Genes: 1005481.3.3014_1.peg

3. NADPH:6, 7-Dihydropteridine Oxidoreductase Ec:1.5.1.34 (r0398)
   6,7-dihydrobiopterin + H+ + NADPH => NADP+ + 5,6,7,8-tetrahydrobiopterin  (cytosol)
   Genes: EC93001_RS04480